One subsystem of capricolum_protein (tomstoten/bionetwork_project), a genome-scale metabolic model of an organism or community that the file does not name: 3 reactions and 4 genes.
The model file names no subsystems; reactions are grouped by the subsystem or pathway that their identifiers have in BiGG, VMH, KEGG or MetaCyc, so a group may be only a fragment of its pathway.
The model names genes by KEGG entries, such as loki:Lokiarch_05600. These are probably homologs, not this organism's own genes.

- 2 NO + AH2 <=> Nitrous oxide + A + H2O in the cytosol. Nitrous-Oxide:Ferricytochrome-C Oxidoreductase (EC 1.7.2.5), encoded by loki:Lokiarch_05600.
- Carbamate + ATP <=> Carbamoylphosphate + ADP in the cytosol. ATP:carbamate phosphotransferase (EC 2.7.2.2), encoded by mcp:MCAP_0651 or haxi:HAALTHF_04080n.
- Nitrite + 3 NADH + 4 H+ => NH4OH + H2O + 3 NAD in the cytosol. ammonium-hydroxide:NADP+ oxidoreductase (EC 1.7.1.4), encoded by ceu:A7L45_18020.

Subsystem: Nitrogen metabolism